AGORA2 Helicobacter pylori 2018: Nucleotide interconversion
Organism: Helicobacter pylori 2018
53 reactions and 29 genes.
Reactions are grouped by the subsystem they have in other AGORA2 strains.

1. 2,3-Cyclic UMP 3-nucleotidohydrolase, EC 3.1.4.16
   2,3-cyclic UMP(1-) + Water => 3-UMP(2-) + proton  (cytoplasm)
   Genes: WP_000733552.1 or HP2018_RS00555

2. 2,3-Cyclic CMP 3-nucleotidohydrolase, EC 3.1.4.16
   2,3-Cyclic CMP + Water => 3-cmp + proton  (cytoplasm)
   Genes: HP2018_RS00555 or WP_000733552.1

3. 2,3-Cyclic AMP 3-nucleotidohydrolase, EC 3.1.4.16
   2,3-Cyclic AMP + Water => 3-AMP(2-) + proton  (cytoplasm)
   Genes: HP2018_RS00555 or WP_000733552.1

4. 2,3-Cyclic GMP 3-nucleotidohydrolase, EC 3.1.4.16
   2,3-Cyclic GMP + Water => 3-GMP + proton  (cytoplasm)
   Genes: HP2018_RS00555 or WP_000733552.1

5. Adenylate Kinase, EC 2.7.4.3
   AMP + ATP <=> 2 ADP  (cytoplasm)
   Genes: 985080.3.620_17.peg

6. adenylate kinase (Inorganic triphosphate), EC 2.7.4.3
   AMP + triphosphate(5-) <=> ADP + Diphosphate  (cytoplasm)
   Genes: HP2018_RS02935 or WP_000811220.1

7. Adentylate Kinase (GTP), EC 2.7.4.10, 2.7.4.4
   AMP + GTP <=> ADP + GDP  (cytoplasm)
   Genes: 985080.3.620_17.peg

8. Adenosine Kinase, EC 2.7.1.20, 2.7.1.74
   Adenosine + ATP => ADP + AMP + proton  (cytoplasm)
   Genes: WP_000601296.1 or HP2018_RS03975

9. 3, 5-Bisphosphate Nucleotidase, EC 3.1.3.7, 3.1.3.97
   Water + adenosine 3,5-bismonophosphate(4-) => AMP + hydrogenphosphate  (cytoplasm)

10. Cytidylate Kinase (CMP), EC 2.7.4.14, 2.7.4.25
   ATP + CMP <=> ADP + CDP  (cytoplasm)

11. adenylate kinase (CTP)
   AMP + CTP <=> ADP + CDP  (cytoplasm)
   Genes: 985080.3.620_17.peg

12. Nucleoside-Diphosphate Kinase (ATP:CDP), EC 2.7.4.6
   ATP + CDP <=> ADP + CTP  (cytoplasm)
   Genes: HP2018_RS01000 or WP_000813732.1

13. dCTP deaminase, EC 3.5.4.13
   CTP + Water + proton => Ammonium + UTP  (cytoplasm)
   Genes: WP_000523107.1 or HP2018_RS05090

14. CTP Synthase (NH3), EC 6.3.4.2
   ATP + Ammonium + UTP => ADP + CTP + 2 proton + hydrogenphosphate  (cytoplasm)
   Genes: HP2018_RS01725

15. Nucleoside-Diphosphate Kinase (ATP:UDP), EC 2.7.4.6
   ATP + UDP <=> ADP + UTP  (cytoplasm)
   Genes: 985080.3.211_16.peg

16. Uridine triphosphate:AMP phosphotransferase, EC 2.7.4.10
   AMP + UTP <=> ADP + UDP  (cytoplasm)
   Genes: 985080.3.620_17.peg

17. Ribonucleoside-Diphosphate Reductase (CDP), EC 1.17.4.1
   CDP + Reduced thioredoxin => dCDP + Water + Oxidized thioredoxin  (cytoplasm)
   Genes: HP2018_RS05130 or HP2018_RS03245

18. adenylate kinase (dCTP)
   AMP + dCTP <=> ADP + dCDP  (cytoplasm)
   Genes: 985080.3.620_17.peg

19. Nucleoside-Diphosphate Kinase (ATP:dCDP), EC 2.7.4.6
   ATP + dCDP <=> ADP + dCTP  (cytoplasm)
   Genes: HP2018_RS01000 or WP_000813732.1

20. dCTP deaminase, EC 3.5.4.13
   dCTP + Water + proton => dUTP + Ammonium  (cytoplasm)
   Genes: HP2018_RS05090 or WP_000523107.1

21. adenylate kinase (dUTP)
   AMP + dUTP <=> ADP + dUDP  (cytoplasm)
   Genes: 985080.3.620_17.peg

22. Nucleoside-Diphosphate Kinase (ATP:dUDP), EC 2.7.4.6
   ATP + dUDP <=> ADP + dUTP  (cytoplasm)
   Genes: HP2018_RS01000 or WP_000813732.1

23. ATP:dUMP Phosphotransferase, EC 3.2.1.18
   ATP + dUMP <=> ADP + dUDP  (cytoplasm)
   Genes: HP2018_RS01615 or WP_001058030.1 or WP_000289718.1

24. Deoxyadenosine Deaminase, EC 3.5.4.4
   2-deoxyadenosine + Water + proton => Deoxyinosine + Ammonium  (cytoplasm)
   Genes: WP_000087152.1

25. Deoxyguanylate Kinase (dGMP:ATP), EC 2.7.4.12, 2.7.4.13, 2.7.4.8
   ATP + dGMP <=> ADP + dGDP  (cytoplasm)
   Genes: HP2018_RS01615 or WP_001058030.1 or HP2018_RS01615 or WP_001058030.1

26. adenylate kinase (dGTP)
   AMP + dGTP <=> ADP + dGDP  (cytoplasm)
   Genes: 985080.3.620_17.peg

27. Nucleoside-Diphosphate Kinase (ATP:dGDP), EC 2.7.4.6
   ATP + dGDP <=> ADP + dGTP  (cytoplasm)
   Genes: HP2018_RS01000 or WP_000813732.1

28. Deoxyuridine Phosphorylase, EC 2.4.2.1, 2.4.2.2, 2.4.2.3, 2.4.2.4
   Deoxyuridine + hydrogenphosphate <=> 2-Deoxy-D-ribose 1-phosphate + uracil  (cytoplasm)
   Genes: HP2018_RS05590 or WP_000187746.1 or WP_000725453.1

29. Nucleoside-Diphosphate Kinase (ATP:GDP), EC 2.7.4.6
   ATP + GDP <=> ADP + GTP  (cytoplasm)
   Genes: HP2018_RS01000 or WP_000813732.1

30. Nucleoside-Diphosphate Kinase (ATP:DIDP), EC 2.7.4.6
   ATP + dIDP <=> ADP + dITP(4-)  (cytoplasm)
   Genes: WP_000813732.1

31. Nucleoside-Diphosphate Kinase (ATP:IDP), EC 2.7.4.6
   ATP + IDP(3-) <=> ADP + ITP(3-)  (cytoplasm)
   Genes: HP2018_RS01000 or WP_000813732.1

32. ATP:nucleoside-phosphate phosphotransferase
   ATP + Nucleoside phosphate <=> ADP + Nucleoside diphosphate  (cytoplasm)
   Genes: HP2018_RS01615 or WP_001058030.1

33. guanosine-3,5-bis(diphosphate) 3-diphosphatase, EC 3.1.7.2
   Water + Guanosine 3,5-bis(diphosphate) => GDP + Diphosphate  (cytoplasm)
   Genes: HP2018_RS03695

34. Purine-Nucleoside Phosphorylase (Adenosine), EC 2.4.2.1
   Adenosine + hydrogenphosphate <=> Adenine + alpha-D-Ribose 1-phosphate  (cytoplasm)
   Genes: HP2018_RS05590 or WP_000187746.1 or WP_000725453.1

35. Purine-Nucleoside Phosphorylase (Xanthosine), EC 2.4.2.-, 2.4.2.1
   hydrogenphosphate + xanthosine <=> alpha-D-Ribose 1-phosphate + Xanthine  (cytoplasm)
   Genes: HP2018_RS05590 or WP_000187746.1 or WP_000725453.1

36. Ribonucleoside-Diphosphate Reductase (ADP), EC 1.17.4.1
   ADP + Reduced thioredoxin => dADP + Water + Oxidized thioredoxin  (cytoplasm)
   Genes: HP2018_RS05130 or HP2018_RS03245

37. adenylate kinase (dATP)
   AMP + dATP <=> ADP + dADP  (cytoplasm)
   Genes: 985080.3.620_17.peg

38. guanylate kinase (GMPdATP), EC 2.7.4.8
   dATP + GMP <=> dADP + GDP  (cytoplasm)
   Genes: HP2018_RS01615 or WP_001058030.1

39. Nucleoside-Diphosphate Kinase (ATP:dADP), EC 2.7.4.6
   ATP + dADP <=> ADP + dATP  (cytoplasm)
   Genes: HP2018_RS01000 or WP_000813732.1

40. ATP:AMP Phosphotransferase Ec:2.7.4.11
   ATP + dAMP(2-) <=> ADP + dADP  (cytoplasm)
   Genes: HP2018_RS02935 or WP_000811220.1

41. Ribonucleoside-Diphosphate Reductase (GDP), EC 1.17.4.1
   GDP + Reduced thioredoxin => dGDP + Water + Oxidized thioredoxin  (cytoplasm)
   Genes: HP2018_RS05130 or HP2018_RS03245

42. Ribonucleoside-Diphosphate Reductase (UDP), EC 1.17.4.1
   Reduced thioredoxin + UDP => dUDP + Water + Oxidized thioredoxin  (cytoplasm)
   Genes: HP2018_RS05130 or HP2018_RS03245

43. Sulfate Adenylyltransferase, EC 2.7.7.4
   ATP + proton + sulfate => 5-adenylyl sulfate(2-) + Diphosphate  (cytoplasm)
   Genes: 985080.3.822_11.peg

44. Thymidylate Synthase, EC 2.1.1.45
   dUMP + 5,10-Methylenetetrahydrofolate => 7,8-Dihydrofolate + dTMP  (cytoplasm)

45. DTMP Kinase, EC 2.7.4.12, 2.7.4.13, 2.7.4.9
   ATP + dTMP => ADP + dTDP  (cytoplasm)
   Genes: HP2018_RS06940 or WP_000289718.1

46. adenylate kinase (dTTP)
   AMP + dTTP <=> ADP + dTDP  (cytoplasm)
   Genes: 985080.3.620_17.peg

47. Nucleoside-Diphosphate Kinase (ATP:dTDP), EC 2.7.4.6
   ATP + dTDP <=> ADP + dTTP  (cytoplasm)
   Genes: HP2018_RS01000 or WP_000813732.1

48. UMP Kinase, EC 2.7.4.14, 2.7.4.22, 2.7.4.4
   ATP + UMP <=> ADP + UDP  (cytoplasm)
   Genes: WP_000811220.1 or HP2018_RS02935 or WP_001058030.1 or HP2018_RS01615

49. Adenylosuccinate Synthase, EC 6.3.4.4
   L-aspartate + GTP + IMP => N6-(1,2-Dicarboxyethyl)-AMP + GDP + 2 proton + hydrogenphosphate  (cytoplasm)
   Genes: 985080.3.270.peg

50. Guanylate Kinase (GMP:ATP), EC 2.7.4.8
   ATP + GMP <=> ADP + GDP  (cytoplasm)
   Genes: HP2018_RS01615 or WP_001058030.1 or WP_001058030.1 or HP2018_RS01615

51. GMP Reductase, EC 1.7.1.7
   GMP + 2 proton + Nicotinamide adenine dinucleotide phosphate - reduced => IMP + Nicotinamide adenine dinucleotide phosphate + Ammonium  (cytoplasm)
   Genes: 985080.3.862.peg

52. IMP Dehydrogenase, EC 1.1.1.205
   Water + IMP + Nicotinamide adenine dinucleotide => proton + Nicotinamide adenine dinucleotide - reduced + Xanthosine 5-phosphate  (cytoplasm)
   Genes: 985080.3.1042_19.peg

53. GMP Synthase, EC 6.3.5.2
   ATP + L-glutamine + Water + Xanthosine 5-phosphate => AMP + L-glutamate + GMP + 2 proton + Diphosphate  (cytoplasm)
   Genes: 985080.3.839_17.peg

Genes: WP_000733552.1, HP2018_RS00555, 985080.3.620_17.peg, HP2018_RS02935, WP_000811220.1, WP_000601296.1, HP2018_RS03975, 985080.3.270.peg, HP2018_RS01725, WP_000087152.1, HP2018_RS05090, WP_000523107.1, HP2018_RS01615, WP_001058030.1, HP2018_RS06940, WP_000289718.1, HP2018_RS05590, WP_000187746.1, WP_000725453.1, 985080.3.862.peg, 985080.3.839_17.peg, 985080.3.1042_19.peg, HP2018_RS01000, WP_000813732.1, 985080.3.211_16.peg, HP2018_RS03695, HP2018_RS05130, HP2018_RS03245, 985080.3.822_11.peg